A KEGG organism pathway
Organism: Pseudomonas sp. Os17 (Prokaryotes > Bacteria > other Gammaproteobacteria > Pseudomonas)
The steps and any description are KEGG's general ones. This genome's genes are matched to them by orthology.

[Reaction sequence 1]
(1) D-Erythrose 4-phosphate <=> 4-Phospho-D-erythronate. D-Erythrose 4-phosphate + NAD+ + H2O <=> 4-Phospho-D-erythronate + NADH + H+ (R01825, EC 1.2.1.72). Catalysed by D-erythrose 4-phosphate dehydrogenase: epd (POS17_5721).
(2) 4-Phospho-D-erythronate <=> 2-Oxo-3-hydroxy-4-phosphobutanoate. 4-Phospho-D-erythronate + NAD+ <=> 2-Oxo-3-hydroxy-4-phosphobutanoate + NADH + H+ (R04210, EC 1.1.1.290). Catalysed by erythronate-4-phosphate dehydrogenase: POS17_1954.
(3) 2-Oxo-3-hydroxy-4-phosphobutanoate <=> O-Phospho-4-hydroxy-L-threonine. O-Phospho-4-hydroxy-L-threonine + 2-Oxoglutarate <=> 2-Oxo-3-hydroxy-4-phosphobutanoate + L-Glutamate (R05085, EC 2.6.1.52). Catalysed by phosphoserine aminotransferase: serC (POS17_4389).
(4) O-Phospho-4-hydroxy-L-threonine => 2-Amino-3-oxo-4-phosphonooxybutyrate. O-Phospho-4-hydroxy-L-threonine + NAD+ <=> 2-Amino-3-oxo-4-phosphonooxybutyrate + NADH + H+ (R05681, EC 1.1.1.262). Catalysed by 4-hydroxythreonine-4-phosphate dehydrogenase: pdxA (POS17_5580).
(5) 2-Amino-3-oxo-4-phosphonooxybutyrate => 3-Amino-2-oxopropyl phosphate. 2-Amino-3-oxo-4-phosphonooxybutyrate <=> 3-Amino-2-oxopropyl phosphate + CO2 (R07406, EC 1.1.1.262). Catalysed by 4-hydroxythreonine-4-phosphate dehydrogenase: pdxA.
(6) 3-Amino-2-oxopropyl phosphate => Pyridoxine phosphate. 3-Amino-2-oxopropyl phosphate + 1-Deoxy-D-xylulose 5-phosphate <=> Pyridoxine phosphate + Orthophosphate + 2 H2O (R05838, EC 2.6.99.2). Catalysed by pyridoxine 5-phosphate synthase: POS17_1071.
(7) Pyridoxine phosphate => Pyridoxal phosphate. Pyridoxine phosphate + Oxygen <=> Hydrogen peroxide + Pyridoxal phosphate (R00278, EC 1.4.3.5). Catalysed by pyridoxamine 5'-phosphate oxidase: pdxH (POS17_1303).

[Further reactions]
* O-Phospho-4-hydroxy-L-threonine => 4-Hydroxy-L-threonine. O-Phospho-4-hydroxy-L-threonine + H2O <=> 4-Hydroxy-L-threonine + Orthophosphate (R05086, EC 4.2.3.1). Catalysed by threonine synthase: POS17_3931, thrC (POS17_1101).
* Pyridoxal => Pyridoxal phosphate. ATP + Pyridoxal <=> ADP + Pyridoxal phosphate (R00174, EC 2.7.1.35). Catalysed by pyridoxine kinase: POS17_6131.
* Pyridoxine <=> Pyridoxal. Pyridoxine + Oxygen <=> Pyridoxal + Hydrogen peroxide (R01711, EC 1.4.3.5). Catalysed by pyridoxamine 5'-phosphate oxidase: pdxH.
* Pyridoxine => Pyridoxine phosphate. ATP + Pyridoxine <=> ADP + Pyridoxine phosphate (R01909, EC 2.7.1.35). Catalysed by pyridoxine kinase: POS17_6131.
* Pyridoxamine phosphate => Pyridoxal phosphate. Pyridoxamine phosphate + H2O + Oxygen <=> Pyridoxal phosphate + Ammonia + Hydrogen peroxide (R00277, EC 1.4.3.5). Catalysed by pyridoxamine 5'-phosphate oxidase: pdxH.
* Pyridoxamine <=> Pyridoxal. Pyridoxamine + H2O + Oxygen <=> Pyridoxal + Ammonia + Hydrogen peroxide (R01710, EC 1.4.3.5). Catalysed by pyridoxamine 5'-phosphate oxidase: pdxH.
* Pyridoxamine => Pyridoxamine phosphate. ATP + Pyridoxamine <=> ADP + Pyridoxamine phosphate (R02493, EC 2.7.1.35). Catalysed by pyridoxine kinase: POS17_6131.

The pathway described above: Vitamin B6 metabolism - Pseudomonas sp. Os17
KEGG pathway psos00750
Class: Metabolism > Metabolism of cofactors and vitamins

[Modules complete in this genome]
* Pyridoxal phosphate biosynthesis, erythrose-4P => pyridoxal-P (M00124)
